Nucleotide Metabolism in an organism or community that the file does not name
Subsystem of model_carveme (pg42876/Project_DraftModels), a genome-scale metabolic model of an organism or community that the file does not name. It holds 4 reactions and 1 gene.
The model file names no subsystems; reactions are grouped by the subsystem or pathway that their identifiers have in BiGG, VMH, KEGG or MetaCyc, so a group may be only a fragment of its pathway.

reaction | equation | compartment | EC | gene rule | PMID
CTP synthase  NH3 | ATP + Ammonium + UTP => ADP + CTP + 2 H+ + Phosphate | cytosol | 6.3.4.2 | tr_K2RQK4_K2RQK4_METFP | -
Purine-nucleoside phosphorylase (Deoxyadenosine) | Deoxyadenosine + Phosphate <=> 2-Deoxy-D-ribose 1-phosphate + Adenine | cytosol | - | - | -
Purine-nucleoside phosphorylase (Deoxyguanosine) | Deoxyguanosine + Phosphate <=> 2-Deoxy-D-ribose 1-phosphate + Guanine | cytosol | - | - | -
Thymidine kinase (ATP:thymidine) | ATP + Thymidine => ADP + DTMP + H+ | cytosol | - | - | -